1650663.0 (lanl/friendlyNets): Valine, leucine and isoleucine degradation
Organism: Allofournierella massiliensis
3 reactions and 1 gene.
The model file names no subsystems; reactions are grouped by the subsystem or pathway that their identifiers have in BiGG, VMH, KEGG or MetaCyc, so a group may be only a fragment of its pathway.

reaction | equation | compartment | EC | gene rule | PMID
rxn01575_c0: L-Isoleucine:2-oxoglutarate aminotransferase | L-Isoleucine + 2-Oxoglutarate <-> 3MOP + L-Glutamate | cytosol | 2.6.1.42 | WP_058964005.1 | -
rxn00903_c0: L-Valine:2-oxoglutarate aminotransferase | L-Valine + 2-Oxoglutarate <-> L-Glutamate + 3-Methyl-2-oxobutanoate | cytosol | 2.6.1.42, 2.6.1.6 | WP_058964005.1 | -
rxn00806_c0: L-Leucine:2-oxoglutarate aminotransferase | 2-Oxoglutarate + L-Leucine <-> 4MOP + L-Glutamate | cytosol | 2.6.1.42, 2.6.1.6, 2.6.1.67 | WP_058964005.1 | -